# Metabolic pathways - Acanthaster planci (crown-of-thorns starfish) (part 3 of 10)
KEGG pathway aplc01100
Organism: Acanthaster planci (crown-of-thorns starfish) (Eukaryotes > Animals > other Deuterostomes > Echinoderms)
The steps and any description are KEGG's general ones. This genome's genes are matched to them by orthology.

## C1-unit interconversion, eukaryotes (module M00141, complete in this genome)
4) 10-Formyltetrahydrofolate <=> Tetrahydrofolate. Tetrahydrofolate + Formate + ATP <=> ADP + Orthophosphate + 10-Formyltetrahydrofolate (R00943, EC 6.3.4.3). Catalysed by methylenetetrahydrofolate dehydrogenase (NADP+) / methenyltetrahydrofolate cyclohydrolase / formyltetrahydrofolate synthetase: mthfd1.

## Tyrosine degradation, tyrosine => homogentisate (module M00044, complete in this genome)
1) L-Tyrosine <=> 3-(4-Hydroxyphenyl)pyruvate. L-Tyrosine + 2-Oxoglutarate <=> 3-(4-Hydroxyphenyl)pyruvate + L-Glutamate (R00734, EC 2.6.1.1, 2.6.1.5). Catalysed by tyrosine aminotransferase: tat; aspartate aminotransferase, cytoplasmic: got1 (110977055); aspartate aminotransferase, mitochondrial: got2 (110974732).
2) 3-(4-Hydroxyphenyl)pyruvate <=> Homogentisate. 3-(4-Hydroxyphenyl)pyruvate + Oxygen <=> Homogentisate + CO2 (R02521, EC 1.13.11.27). Catalysed by 4-hydroxyphenylpyruvate dioxygenase: hpd (110987059).
3) Homogentisate <=> 4-Maleylacetoacetate. Homogentisate + Oxygen <=> 4-Maleylacetoacetate (R02519, EC 1.13.11.5). Catalysed by homogentisate 1,2-dioxygenase: 110978890.
4) 4-Maleylacetoacetate <=> 4-Fumarylacetoacetate (R03181, EC 5.2.1.2). Catalysed by maleylacetoacetate isomerase: gstz1 (110980561).
5) 4-Fumarylacetoacetate <=> Acetoacetate + Fumarate. Acetoacetate + Fumarate <=> 4-Fumarylacetoacetate + H2O (R01364, EC 3.7.1.2). Catalysed by fumarylacetoacetase: fah (110987293).

## Coenzyme A biosynthesis, pantothenate => CoA (module M00120, complete in this genome)
1) Pantothenate <=> D-4'-Phosphopantothenate. ATP + Pantothenate <=> ADP + D-4'-Phosphopantothenate (R03018, EC 2.7.1.33). Catalysed by type II pantothenate kinase: 110977050.
2) D-4'-Phosphopantothenate <=> (R)-4'-Phosphopantothenoyl-L-cysteine. ATP + D-4'-Phosphopantothenate + L-Cysteine <=> AMP + Diphosphate + (R)-4'-Phosphopantothenoyl-L-cysteine (R04230, EC 6.3.2.51). Catalysed by phosphopantothenate---cysteine ligase (ATP): 110986600.
3) (R)-4'-Phosphopantothenoyl-L-cysteine <=> Pantetheine 4'-phosphate. (R)-4'-Phosphopantothenoyl-L-cysteine <=> Pantetheine 4'-phosphate + CO2 (R03269, EC 4.1.1.36). Catalysed by phosphopantothenoylcysteine decarboxylase: ppcdc (110986808).
4) Pantetheine 4'-phosphate <=> Dephospho-CoA. ATP + Pantetheine 4'-phosphate <=> Diphosphate + Dephospho-CoA (R03035, EC 2.7.7.3). Catalysed by phosphopantetheine adenylyltransferase / dephospho-CoA kinase: 110989257.
5) Dephospho-CoA <=> CoA. ATP + Dephospho-CoA <=> ADP + CoA (R00130, EC 2.7.1.24). Catalysed by dephospho-CoA kinase: dcakd (110973351); phosphopantetheine adenylyltransferase / dephospho-CoA kinase: 110989257.

## Sphingosine biosynthesis (module M00099, complete in this genome)
1) Palmitoyl-CoA <=> 3-Dehydrosphinganine. Palmitoyl-CoA + L-Serine <=> 3-Dehydrosphinganine + CoA + CO2 (R01281, EC 2.3.1.50). Catalysed by serine palmitoyltransferase: sptlc1 (110977400), 110982512, 110986243.
2) 3-Dehydrosphinganine <=> Sphinganine. Sphinganine + NADP+ <=> 3-Dehydrosphinganine + NADPH + H+ (R02978, EC 1.1.1.102). Catalysed by 3-dehydrosphinganine reductase: kdsr (110986085).
3) Sphinganine <=> Dihydroceramide. Acyl-CoA + Sphinganine <=> CoA + Dihydroceramide (R06517, EC 2.3.1.291, 2.3.1.299). Catalysed by sphingoid base N-stearoyltransferase: 110975400, cers1 (110984193); sphingoid base N-palmitoyltransferase: 110973426.
4) Dihydroceramide <=> N-Acylsphingosine. Dihydroceramide + 2 Ferrocytochrome b5 + Oxygen + 2 H+ <=> N-Acylsphingosine + 2 Ferricytochrome b5 + 2 H2O (R06519, EC 1.14.19.17). Catalysed by sphingolipid 4-desaturase/C4-monooxygenase: 110981957.
5) N-Acylsphingosine <=> Sphingosine. N-Acylsphingosine + H2O <=> Fatty acid + Sphingosine (R01494, EC 3.5.1.23). Catalysed by alkaline ceramidase: 110975614, 110986959; acid ceramidase: 110975940, 110987656; neutral ceramidase: asah2 (110986838).

## N-glycan precursor trimming (module M00073, complete in this genome)
1) (Glc)3 (GlcNAc)2 (Man)9 (Asn)1 <=> (Glc)2 (GlcNAc)2 (Man)9 (Asn)1. H2O + G00009 <=> beta-D-Glucose + G00171 (R05979, EC 3.2.1.106). Catalysed by mannosyl-oligosaccharide glucosidase: 110981262.
2) (Glc)2 (GlcNAc)2 (Man)9 (Asn)1 <=> (Glc)1 (GlcNAc)2 (Man)9 (Asn)1. H2O + G00171 <=> D-Glucose + G00010 (R05980, EC 3.2.1.207). Catalysed by mannosyl-oligosaccharide alpha-1,3-glucosidase: ganab (110974177).
3) (Glc)1 (GlcNAc)2 (Man)9 (Asn)1 <=> (GlcNAc)2 (Man)9 (Asn)1. H2O + G00010 <=> D-Glucose + G00011 (R05981, EC 3.2.1.207). Catalysed by mannosyl-oligosaccharide alpha-1,3-glucosidase: ganab.
4) (GlcNAc)2 (Man)9 (Asn)1 <=> (GlcNAc)2 (Man)8 (Asn)1. H2O + G00011 <=> D-Mannose + G10694 (R06722, EC 3.2.1.209). Catalysed by endoplasmic reticulum Man9GlcNAc2 1,2-alpha-mannosidase: 110984825.
5) (GlcNAc)2 (Man)8 (Asn)1 <=> (GlcNAc)2 (Man)5 (Asn)1. G10694 + 3 H2O <=> G00012 + 3 D-Mannose (R12479, EC 3.2.1.113). Catalysed by mannosyl-oligosaccharide alpha-1,2-mannosidase: 110988207.

## Keratan sulfate degradation (module M00079, complete in this genome)
1) Keratan sulfate <=> (Gal)2 (GlcNAc)2 (S)3. Reaction R07805. No gene is listed for this step.
2) (Gal)2 (GlcNAc)2 (S)3 <=> (Gal)2 (GlcNAc)2 (S)2. G01945 + H2O <=> G01977 + Sulfate (R07806, EC 3.1.6.4). Catalysed by N-acetylgalactosamine-6-sulfatase: galns (110988485).
3) (Gal)2 (GlcNAc)2 (S)2 <=> (Gal)1 (GlcNAc)2 (S)2. G01977 + H2O <=> G13073 + D-Galactose (R07807, EC 3.2.1.23). Catalysed by beta-galactosidase: 110973405.
4) (Gal)1 (GlcNAc)2 (S)2 <=> (Gal)1 (GlcNAc)2 (S)1. G13073 + H2O <=> G13074 + Sulfate (R07808, EC 3.1.6.14). Catalysed by N-acetylglucosamine-6-sulfatase: gns.
5) (Gal)1 (GlcNAc)2 (S)1 <=> (Gal)1 (GlcNAc)1 (S)1. G13074 + H2O <=> G01391 + N-Acetyl-D-glucosamine (R07809, EC 3.2.1.52). Catalysed by hexosaminidase: 110988677.
Alternative to steps 4-5: (Gal)1 (GlcNAc)2 (S)2 <=> (Gal)1 (GlcNAc)1 (S)1. G13073 + H2O <=> G01391 + N-Acetyl-D-glucosamine 6-sulfate (R07810, EC 3.2.1.52). Catalysed by hexosaminidase: 110988677.

## Guanine ribonucleotide degradation, GMP => Urate (module M00959, complete in this genome)
1) GMP <=> Guanosine. GMP + H2O <=> Guanosine + Orthophosphate (R01227, EC 3.1.3.5). Catalysed by 5'-nucleotidase: nt5c2, LOC110988384; 5'-nucleotidase: 110983303, 110984626, 110987844.
2) Guanosine <=> Guanine. Guanosine + Orthophosphate <=> Guanine + alpha-D-Ribose 1-phosphate (R02147, EC 2.4.2.1). Catalysed by purine-nucleoside phosphorylase: 110984761.
3) Guanine <=> Xanthine. Guanine + H2O <=> Xanthine + Ammonia (R01676, EC 3.5.4.3). Catalysed by guanine deaminase: gda (110987589).
4) Xanthine <=> Urate. Reaction R02103 (110973665, 110973746, 110976709, 110976819, 110981399), as in step 7 of module M00958. Alternatively: Reaction R02107 (110973665, 110973746, 110976709, 110976819, 110981399), as in step 7 of module M00958.

## Methionine degradation (module M00035, complete in this genome)
1) L-Methionine <=> S-Adenosyl-L-methionine. Reaction R00177 (110982476, mat2b), as in step 1 of module M00034.
2) S-Adenosyl-L-methionine <=> S-Adenosyl-L-homocysteine. S-Adenosyl-L-methionine + DNA cytosine <=> S-Adenosyl-L-homocysteine + 5-Methylcytosine in DNA (R04858, EC 2.1.1.37). Catalysed by DNA (cytosine-5)-methyltransferase 1: dnmt1 (110981385).
3) S-Adenosyl-L-homocysteine <=> L-Homocysteine. S-Adenosyl-L-homocysteine + H2O <=> Adenosine + L-Homocysteine (R00192, EC 3.13.2.1). Catalysed by adenosylhomocysteinase: ahcy (110980116), 110983328.
4) L-Serine + L-Homocysteine <=> L-Cystathionine. L-Serine + L-Homocysteine <=> L-Cystathionine + H2O (R01290, EC 4.2.1.22). Catalysed by cystathionine beta-synthase: LOC110986482 (110986482), LOC110986497 (110986497).

## Adenine ribonucleotide biosynthesis, IMP => ADP,ATP (module M00049, complete in this genome)
1) IMP <=> N6-(1,2-Dicarboxyethyl)-AMP. GTP + IMP + L-Aspartate <=> GDP + Orthophosphate + N6-(1,2-Dicarboxyethyl)-AMP (R01135, EC 6.3.4.4). Catalysed by adenylosuccinate synthase: 110983967.
2) N6-(1,2-Dicarboxyethyl)-AMP <=> AMP. N6-(1,2-Dicarboxyethyl)-AMP <=> Fumarate + AMP (R01083, EC 4.3.2.2). Catalysed by adenylosuccinate lyase: 110980289.
3) AMP => ADP. ATP + AMP <=> 2 ADP (R00127, EC 2.7.4.3). Catalysed by adenylate kinase: ak7 (110975235), 110987384, ak8 (110987535); adenylate kinase: ak6 (110981343); adenylate/nucleoside-diphosphate kinase: ak9. Alternatively: Nucleoside triphosphate + AMP <=> NDP + ADP (R00333, EC 2.7.4.10). Catalysed by nucleoside-triphosphate--adenylate kinase: ak3 (110989635).
4) ADP <=> ATP. ATP + NDP <=> ADP + Nucleoside triphosphate (R00331, EC 2.7.4.6). Catalysed by nucleoside-diphosphate kinase: 110976854, nme7, nme6; adenylate/nucleoside-diphosphate kinase: ak9.

## Inositol phosphate metabolism, PI=> PIP2 => Ins(1,4,5)P3 => Ins(1,3,4,5)P4 (module M00130, complete in this genome)
1) 1-Phosphatidyl-D-myo-inositol <=> 1-Phosphatidyl-1D-myo-inositol 4-phosphate. ATP + 1-Phosphatidyl-D-myo-inositol <=> ADP + 1-Phosphatidyl-1D-myo-inositol 4-phosphate (R03361, EC 2.7.1.67). Catalysed by phosphatidylinositol 4-kinase A: 110989424; phosphatidylinositol 4-kinase type 2: 110973899; phosphatidylinositol 4-kinase B: pi4kb (110975335).
2) 1-Phosphatidyl-1D-myo-inositol 4-phosphate <=> 1-Phosphatidyl-D-myo-inositol 4,5-bisphosphate. ATP + 1-Phosphatidyl-1D-myo-inositol 4-phosphate <=> ADP + 1-Phosphatidyl-D-myo-inositol 4,5-bisphosphate (R03469, EC 2.7.1.68). Catalysed by 1-phosphatidylinositol-4-phosphate 5-kinase: 110978095; phosphatidylinositol-4-phosphate 5-kinase-like protein 1: pip5kl1 (110984831).
3) 1-Phosphatidyl-D-myo-inositol 4,5-bisphosphate <=> D-myo-Inositol 1,4,5-trisphosphate. 1-Phosphatidyl-D-myo-inositol 4,5-bisphosphate + H2O <=> D-myo-Inositol 1,4,5-trisphosphate + 1,2-Diacyl-sn-glycerol (R03435, EC 3.1.4.11). Catalysed by phosphatidylinositol phospholipase C, gamma-1: 110980002; phosphatidylinositol phospholipase C, delta: 110990341; phosphatidylinositol phospholipase C, beta: plcb4 (110979223), 110979269; phosphatidylinositol phospholipase C, epsilon: plce1 (110977130); phosphatidylinositol phospholipase C, eta: 110989296.
4) D-myo-Inositol 1,4,5-trisphosphate <=> 1D-myo-Inositol 1,3,4,5-tetrakisphosphate. ATP + D-myo-Inositol 1,4,5-trisphosphate <=> ADP + 1D-myo-Inositol 1,3,4,5-tetrakisphosphate (R03433, EC 2.7.1.127). Catalysed by 1D-myo-inositol-triphosphate 3-kinase: 110990302.

## Inositol phosphate metabolism, Ins(1,3,4,5)P4 => Ins(1,3,4)P3 => myo-inositol (module M00131, complete in this genome)
1) 1D-myo-Inositol 1,3,4,5-tetrakisphosphate <=> 1D-myo-Inositol 1,3,4-trisphosphate. 1D-myo-Inositol 1,3,4,5-tetrakisphosphate + H2O <=> 1D-myo-Inositol 1,3,4-trisphosphate + Orthophosphate (R03430, EC 3.1.3.56). Catalysed by inositol polyphosphate 5-phosphatase INPP5A: inpp5a (110973800); inositol polyphosphate 5-phosphatase INPP5J/K: 110987058.
2) 1D-myo-Inositol 1,3,4-trisphosphate <=> D-myo-Inositol 3,4-bisphosphate. 1D-myo-Inositol 1,3,4-trisphosphate + H2O <=> D-myo-Inositol 3,4-bisphosphate + Orthophosphate (R03427, EC 3.1.3.57). Catalysed by inositol polyphosphate 1-phosphatase: inpp1 (110973571).
3) D-myo-Inositol 3,4-bisphosphate <=> 1D-myo-Inositol 3-phosphate. D-myo-Inositol 3,4-bisphosphate + H2O <=> 1D-myo-Inositol 3-phosphate + Orthophosphate (R04372, EC 3.1.3.66). Catalysed by inositol polyphosphate-4-phosphatase: 110988633.
4) 1D-myo-Inositol 3-phosphate <=> myo-Inositol. 1D-myo-Inositol 3-phosphate + H2O <=> myo-Inositol + Orthophosphate (R01187, EC 3.1.3.25). Catalysed by myo-inositol-1(or 4)-monophosphatase: 110989008.

## Glycosaminoglycan biosynthesis, linkage tetrasaccharide (module M00057, complete in this genome)
1) [Protein]-L-serine <=> (Xyl)1 (Ser)1. UDP-D-xylose + [Protein]-L-serine <=> UDP + G00154 (R05925, EC 2.4.2.26). Catalysed by protein xylosyltransferase: 110980264.
2) (Xyl)1 (Ser)1 <=> (Gal)1 (Xyl)1 (Ser)1. UDP-D-galactose + G00154 <=> UDP + G00155 (R05926, EC 2.4.1.133). Catalysed by xylosylprotein 4-beta-galactosyltransferase: 110982496.
3) (Gal)1 (Xyl)1 (Ser)1 <=> (Gal)2 (Xyl)1 (Ser)1. UDP-D-galactose + G00155 <=> UDP + G00156 (R05927, EC 2.4.1.134). Catalysed by galactosylxylosylprotein 3-beta-galactosyltransferase: 110979066, 110979076.
4) (Gal)2 (Xyl)1 (Ser)1 <=> (Gal)2 (GlcA)1 (Xyl)1 (Ser)1. UDP-D-glucuronate + G00156 <=> UDP + G00157 (R05928, EC 2.4.1.135). Catalysed by galactosylgalactosylxylosylprotein 3-beta-glucuronosyltransferase 3: 110981956.

## Histidine degradation, histidine => N-formiminoglutamate => glutamate (module M00045, complete in this genome)
1) L-Histidine <=> Urocanate. L-Histidine <=> Urocanate + Ammonia (R01168, EC 4.3.1.3). Catalysed by histidine ammonia-lyase: 110984509, 110984516.
2) Urocanate <=> 4-Imidazolone-5-propanoate. 4-Imidazolone-5-propanoate <=> Urocanate + H2O (R02914, EC 4.2.1.49). Catalysed by urocanate hydratase: uroc1 (110984496).
3) 4-Imidazolone-5-propanoate <=> N-Formimino-L-glutamate. 4-Imidazolone-5-propanoate + H2O <=> N-Formimino-L-glutamate (R02288, EC 3.5.2.7). Catalysed by imidazolonepropionase: amdhd1 (110989544).
4) N-Formimino-L-glutamate <=> N-Formyl-L-glutamate. Reaction R02286. No gene is listed for this step.
5) N-Formyl-L-glutamate <=> L-Glutamate. Reaction R00525. No gene is listed for this step.
Alternative to steps 4-5: N-Formimino-L-glutamate <=> L-Glutamate. 5-Formiminotetrahydrofolate + L-Glutamate <=> Tetrahydrofolate + N-Formimino-L-glutamate (R02287, EC 2.1.2.5). Catalysed by glutamate formiminotransferase / formiminotetrahydrofolate cyclodeaminase: ftcd (110973508).

## Glycine cleavage system (module M00621, complete in this genome)
1) Glycine + Lipoylprotein <=> [Protein]-S8-aminomethyldihydrolipoyllysine + CO2 (R03425, EC 1.4.4.2). Catalysed by glycine cleavage system P protein (glycine dehydrogenase): gldc (110977417).
2) [Protein]-S8-aminomethyldihydrolipoyllysine + Tetrahydrofolate <=> Dihydrolipoylprotein + 5,10-Methylenetetrahydrofolate + Ammonia (R04125, EC 2.1.2.10). Catalysed by glycine cleavage system T protein (aminomethyltransferase): amt (110986387).
3) Dihydrolipoylprotein <=> Lipoylprotein. Dihydrolipoylprotein + NAD+ <=> Lipoylprotein + NADH + H+ (R03815, EC 1.8.1.4). Catalysed by dihydrolipoyl dehydrogenase: dld.
4) From the substrate of step 2: Glycine + Tetrahydrofolate <=> Ammonia + 5,10-Methylenetetrahydrofolate. Glycine + Tetrahydrofolate + NAD+ <=> 5,10-Methylenetetrahydrofolate + Ammonia + CO2 + NADH + H+ (R01221, EC 1.4.1.27). Catalysed by glycine cleavage system P protein (glycine dehydrogenase): gldc; dihydrolipoyl dehydrogenase: dld; glycine cleavage system T protein (aminomethyltransferase): amt; glycine cleavage system H protein: gcsh (110981338).

## Galactose degradation, Leloir pathway, galactose => alpha-D-glucose-1P (module M00632, complete in this genome)
1) D-Galactose <=> alpha-D-Galactose (R10619, EC 5.1.3.3). Catalysed by aldose 1-epimerase: 110985012.
2) alpha-D-Galactose <=> alpha-D-Galactose 1-phosphate. ATP + alpha-D-Galactose <=> ADP + alpha-D-Galactose 1-phosphate (R01092, EC 2.7.1.6). Catalysed by galactokinase: galk1 (110978569).
3) alpha-D-Galactose 1-phosphate + UDP-glucose <=> UDP-alpha-D-galactose + D-Glucose 1-phosphate. UDP-glucose + alpha-D-Galactose 1-phosphate <=> D-Glucose 1-phosphate + UDP-alpha-D-galactose (R00955, EC 2.7.7.12). Catalysed by UDPglucose--hexose-1-phosphate uridylyltransferase: galt (110982063).
4) UDP-alpha-D-galactose <=> UDP-glucose. UDP-glucose <=> UDP-alpha-D-galactose (R00291, EC 5.1.3.2). Catalysed by UDP-glucose 4-epimerase: 110977998, 110980888.

## Sulfoglycolipids biosynthesis, ceramide/1-alkyl-2-acylglycerol => sulfatide/seminolipid (module M00067, complete in this genome)
1) N-Acylsphingosine <=> Galactosylceramide. UDP-alpha-D-galactose + N-Acylsphingosine <=> UDP + Galactosylceramide (R01500, EC 2.4.1.47). Catalysed by ceramide galactosyltransferase: 110976680, 110983599, 110983924.
2) Galactosylceramide <=> Sulfatide. 3'-Phosphoadenylyl sulfate + Galactosylceramide <=> Adenosine 3',5'-bisphosphate + Sulfatide (R04017, EC 2.8.2.11). Catalysed by galactosylceramide sulfotransferase: LOC110973021 (110973021), LOC110973128 (110973128), LOC110980321 (110980321), LOC110983019 (110983019), LOC110983321 (110983321), LOC110985022 (110985022), LOC110991248 (110991248), LOC110991249 (110991249).
3) New starting compound: 1-Alkyl-2-acylglycerol <=> Galactosyl-1-alkyl-2-acylglycerol. 1-Alkyl-2-acylglycerol + UDP-alpha-D-galactose <=> Galactosyl-1-alkyl-2-acylglycerol + UDP (R10804, EC 2.4.1.47). Catalysed by ceramide galactosyltransferase: 110976680, 110983599, 110983924.
4) Galactosyl-1-alkyl-2-acylglycerol <=> Seminolipid. 3'-Phosphoadenylyl sulfate + Galactosyl-1-alkyl-2-acylglycerol <=> Adenosine 3',5'-bisphosphate + Seminolipid (R10805, EC 2.8.2.11). Catalysed by galactosylceramide sulfotransferase: LOC110973021, LOC110973128, LOC110980321, LOC110983019, LOC110983321, LOC110985022, LOC110991248, LOC110991249.

## Dermatan sulfate degradation (module M00076, complete in this genome)
1) Dermatan sulfate <=> (GalNAc)2 (GlcA)1 (LIdoA)1 (S)3. Reaction R07820. No gene is listed for this step.
2) (GalNAc)2 (GlcA)1 (LIdoA)1 (S)3 <=> (GalNAc)2 (GlcA)1 (LIdoA)1 (S)2. G13041 + H2O <=> G13042 + Sulfate (R07821, EC 3.1.6.13). Catalysed by iduronate 2-sulfatase: 110983712, 110983804.
3) (GalNAc)2 (GlcA)1 (LIdoA)1 (S)2 <=> (GalNAc)2 (GlcA)1 (S)2. G13042 + H2O <=> G12336 + L-Iduronic acid (R07822, EC 3.2.1.76). Catalysed by L-iduronidase: 110982461.
4) (GalNAc)2 (GlcA)1 (S)2 <=> (GalNAc)2 (GlcA)1 (S)1. G12336 + H2O <=> G13043 + Sulfate (R07823, EC 3.1.6.12). Catalysed by arylsulfatase B: 110978032, 110982778, 110982779, 110984133, 110984141, 110984263, 110986227.
5) (GalNAc)2 (GlcA)1 (S)1 <=> DWA-2. G13043 + H2O <=> DWA-2 + N-Acetylgalactosamine (R07824, EC 3.2.1.35). Catalysed by hyaluronoglucosaminidase: 110973932, 110990066.

## Triacylglycerol biosynthesis (module M00089, complete in this genome)
1) sn-Glycerol 3-phosphate <=> 1-Acyl-sn-glycerol 3-phosphate. sn-Glycerol 3-phosphate + Acyl-CoA <=> 1-Acyl-sn-glycerol 3-phosphate + CoA (R00851, EC 2.3.1.15). Catalysed by glycerol-3-phosphate O-acyltransferase 1/2: gpam (110983363); glycerol-3-phosphate O-acyltransferase 3/4: 110973854.
2) 1-Acyl-sn-glycerol 3-phosphate <=> Phosphatidate. Phosphatidate + CoA <=> 1-Acyl-sn-glycerol 3-phosphate + Acyl-CoA (R02241, EC 2.3.1.51). Catalysed by lysophosphatidate acyltransferase: 110975781, 110975809, 110983464; lysocardiolipin and lysophospholipid acyltransferase: LOC110976777 (110976777); lysophospholipid acyltransferase 1/2: 110987388; lysophosphatidic acid acyltransferase / lysophosphatidylinositol acyltransferase: LOC110974535 (110974535); lysophosphatidiate acyltransferase: agpat5 (110978735).
3) Phosphatidate <=> 1,2-Diacyl-sn-glycerol. Phosphatidate + H2O <=> 1,2-Diacyl-sn-glycerol + Orthophosphate (R02239, EC 3.1.3.4). Catalysed by phospholipid phosphatase: LOC110985316 (110985316), LOC110987045 (110987045); phosphatidate phosphatase LPIN: 110975311.
4) 1,2-Diacyl-sn-glycerol <=> Triacylglycerol. Triacylglycerol + CoA <=> 1,2-Diacyl-sn-glycerol + Acyl-CoA (R02251, EC 2.3.1.20). Catalysed by diacylglycerol O-acyltransferase 1: dgat1 (110982992).

## UDP-GlcNAc biosynthesis, eukaryotes, Fru-6P => UDP-GlcNAc (module M00892, complete in this genome)
1) D-Fructose 6-phosphate <=> D-Glucosamine 6-phosphate. L-Glutamine + D-Fructose 6-phosphate <=> L-Glutamate + D-Glucosamine 6-phosphate (R00768, EC 2.6.1.16). Catalysed by glutamine---fructose-6-phosphate transaminase (isomerizing): 110985274.
2) D-Glucosamine 6-phosphate <=> N-Acetyl-D-glucosamine 6-phosphate. Acetyl-CoA + D-Glucosamine 6-phosphate <=> CoA + N-Acetyl-D-glucosamine 6-phosphate (R02058, EC 2.3.1.4). Catalysed by glucosamine-phosphate N-acetyltransferase: gnpnat1 (110982904).
3) N-Acetyl-D-glucosamine 6-phosphate <=> N-Acetyl-alpha-D-glucosamine 1-phosphate (R08193, EC 5.4.2.3). Catalysed by phosphoacetylglucosamine mutase: pgm3 (110983063).
4) N-Acetyl-alpha-D-glucosamine 1-phosphate <=> UDP-N-acetyl-alpha-D-glucosamine. UTP + N-Acetyl-alpha-D-glucosamine 1-phosphate <=> Diphosphate + UDP-N-acetyl-alpha-D-glucosamine (R00416, EC 2.7.7.23). Catalysed by UDP-N-acetylglucosamine/UDP-N-acetylgalactosamine diphosphorylase: uap1 (110984029).

## Proline metabolism (module M00972, complete in this genome)
1) L-Ornithine <=> L-Glutamate 5-semialdehyde. L-Ornithine + 2-Oxoglutarate <=> L-Glutamate 5-semialdehyde + L-Glutamate (R00667, EC 2.6.1.13). Catalysed by ornithine--oxo-acid transaminase: 110982484.
2) L-Glutamate 5-semialdehyde <=> (S)-1-Pyrroline-5-carboxylate. L-Glutamate 5-semialdehyde <=> (S)-1-Pyrroline-5-carboxylate + H2O (R03314). Non-enzymatic.
3) (S)-1-Pyrroline-5-carboxylate <=> L-Proline. L-Proline + NAD+ <=> (S)-1-Pyrroline-5-carboxylate + NADH + H+ (R01248, EC 1.5.1.2). Catalysed by pyrroline-5-carboxylate reductase: 110985762, 110986696. Alternatively: L-Proline + NADP+ <=> (S)-1-Pyrroline-5-carboxylate + NADPH + H+ (R01251, EC 1.5.1.2). Catalysed by pyrroline-5-carboxylate reductase: 110985762, 110986696.
4) L-Proline <=> (S)-1-Pyrroline-5-carboxylate. L-Proline + Quinone <=> (S)-1-Pyrroline-5-carboxylate + Hydroquinone (R01253, EC 1.5.5.2). Catalysed by proline dehydrogenase: 110981994.

## GPI-anchor remodeling (module M00983, complete in this genome)
1) C22970 <=> C22971. C22970 + H2O <=> C22971 + Hexadecanoic acid (R13398, EC 3.-.-.-). Catalysed by GPI inositol-deacylase: pgap1 (110985250).
2) C22971 <=> C22963. C22971 + H2O <=> C22963 + Ethanolamine phosphate (R13399, EC 3.1.-.-). Catalysed by ethanolamine phosphate phosphodiesterase: mppe1 (110975620), 110981889.
3) C22963 <=> C22964. C22963 + H2O <=> C22964 + Unsaturated fatty acid (R13394, EC 3.1.1.-). Catalysed by post-GPI attachment to proteins factor 3: pgap3 (110983779).
4) C22964 <=> C22965. C22964 + Stearoyl-CoA <=> C22965 + CoA (R13396, EC 2.3.1.-). Catalysed by post-GPI attachment to proteins factor 2: 110975907, 110985932.

## Serine biosynthesis, glycerate-3P => serine (module M00020, complete in this genome)
1) 3-Phospho-D-glycerate <=> 3-Phosphonooxypyruvate. 3-Phospho-D-glycerate + NAD+ <=> 3-Phosphonooxypyruvate + NADH + H+ (R01513, EC 1.1.1.95). Catalysed by D-3-phosphoglycerate dehydrogenase / 2-oxoglutarate reductase: phgdh (110983778).
2) 3-Phosphonooxypyruvate <=> O-Phospho-L-serine. O-Phospho-L-serine + 2-Oxoglutarate <=> 3-Phosphonooxypyruvate + L-Glutamate (R04173, EC 2.6.1.52). Catalysed by phosphoserine aminotransferase: psat1 (110976508).
3) O-Phospho-L-serine <=> L-Serine. O-Phospho-L-serine + H2O <=> L-Serine + Orthophosphate (R00582, EC 3.1.3.3). Catalysed by phosphoserine phosphatase: 110980651.

## GABA (gamma-Aminobutyrate) shunt (module M00027, complete in this genome)
1) L-Glutamate <=> 4-Aminobutanoate. L-Glutamate <=> 4-Aminobutanoate + CO2 (R00261, EC 4.1.1.15). Catalysed by glutamate decarboxylase: 110977380.
2) 4-Aminobutanoate <=> Succinate semialdehyde. 4-Aminobutanoate + 2-Oxoglutarate <=> Succinate semialdehyde + L-Glutamate (R01648, EC 2.6.1.19). Catalysed by 4-aminobutyrate aminotransferase / (S)-3-amino-2-methylpropionate transaminase: 110980268, 110980372, 110981991.
3) Succinate semialdehyde <=> Succinate. Succinate semialdehyde + NAD+ + H2O <=> Succinate + NADH + H+ (R00713, EC 1.2.1.24). Catalysed by succinate-semialdehyde dehydrogenase: 110989753.

## C10-C20 isoprenoid biosynthesis, non-plant eukaryotes (module M00367, complete in this genome)
1) Dimethylallyl diphosphate + Isopentenyl diphosphate <=> Geranyl diphosphate. Dimethylallyl diphosphate + Isopentenyl diphosphate <=> Diphosphate + Geranyl diphosphate (R01658, EC 2.5.1.1). Catalysed by farnesyl diphosphate synthase: fdps (110982376); geranylgeranyl diphosphate synthase, type III: ggps1 (110984925).
2) Geranyl diphosphate + Isopentenyl diphosphate <=> trans,trans-Farnesyl diphosphate. Geranyl diphosphate + Isopentenyl diphosphate <=> Diphosphate + trans,trans-Farnesyl diphosphate (R02003, EC 2.5.1.10). Catalysed by farnesyl diphosphate synthase: fdps; geranylgeranyl diphosphate synthase, type III: ggps1.
3) trans,trans-Farnesyl diphosphate + Isopentenyl diphosphate <=> Geranylgeranyl diphosphate. trans,trans-Farnesyl diphosphate + Isopentenyl diphosphate <=> Diphosphate + Geranylgeranyl diphosphate (R02061, EC 2.5.1.29). Catalysed by geranylgeranyl diphosphate synthase, type III: ggps1.

## Inositol phosphate metabolism, Ins(1,3,4)P3 => phytate (module M00132, complete in this genome)
1) 1D-myo-Inositol 1,3,4-trisphosphate <=> 1D-myo-Inositol 1,3,4,6-tetrakisphosphate. ATP + 1D-myo-Inositol 1,3,4-trisphosphate <=> ADP + 1D-myo-Inositol 1,3,4,6-tetrakisphosphate (R03429, EC 2.7.1.159). Catalysed by inositol-1,3,4-trisphosphate 5/6-kinase / inositol-tetrakisphosphate 1-kinase: itpk1 (110977634).
2) 1D-myo-Inositol 1,3,4,6-tetrakisphosphate <=> 1D-myo-Inositol 1,3,4,5,6-pentakisphosphate. ATP + 1D-myo-Inositol 1,3,4,6-tetrakisphosphate <=> ADP + 1D-myo-Inositol 1,3,4,5,6-pentakisphosphate (R03478, EC 2.7.1.140). Catalysed by inositol-polyphosphate multikinase: ipmk (110988184).
3) 1D-myo-Inositol 1,3,4,5,6-pentakisphosphate <=> Phytic acid. Phytic acid + ADP <=> 1D-myo-Inositol 1,3,4,5,6-pentakisphosphate + ATP (R05202, EC 2.7.1.158). Catalysed by inositol-pentakisphosphate 2-kinase: ippk (110986924).

## Glycosaminoglycan biosynthesis, chondroitin sulfate backbone (module M00058, complete in this genome)
1) (Gal)2 (GlcA)1 (Xyl)1 (Ser)1 <=> (Gal)2 (GalNAc)1 (GlcA)1 (Xyl)1 (Ser)1. UDP-N-acetyl-D-galactosamine + G00157 <=> UDP + G00158 (R05929, EC 2.4.1.174). Catalysed by chondroitin sulfate N-acetylgalactosaminyltransferase 1/2: 110991016.
2) (Gal)2 (GalNAc)1 (GlcA)1 (Xyl)1 (Ser)1 <=> (Gal)2 (GalNAc)1 (GlcA)2 (Xyl)1 (Ser)1. UDP-D-glucuronate + G00158 <=> UDP + G00159 (R05931, EC 2.4.1.226). Catalysed by chondroitin polymerizing factor 2: 110973423; chondroitin sulfate synthase: 110989940.
3) (Gal)2 (GalNAc)1 (GlcA)2 (Xyl)1 (Ser)1 <=> (Gal)2 (GalNAc)2 (GlcA)2 (Xyl)1 (Ser)1. UDP-N-acetyl-D-galactosamine + G00159 <=> UDP + G00160 (R05932, EC 2.4.1.175). Catalysed by chondroitin sulfate synthase: 110989940.

## Creatine pathway (module M00047, complete in this genome)
1) L-Arginine <=> Guanidinoacetate. L-Arginine + Glycine <=> L-Ornithine + Guanidinoacetate (R00565, EC 2.1.4.1). Catalysed by glycine amidinotransferase: gatm (110984199), 110985062.
2) Guanidinoacetate <=> Creatine. S-Adenosyl-L-methionine + Guanidinoacetate <=> S-Adenosyl-L-homocysteine + Creatine (R01883, EC 2.1.1.2). Catalysed by guanidinoacetate N-methyltransferase: 110978082.
3) Creatine <=> Phosphocreatine. ATP + Creatine <=> ADP + Phosphocreatine (R01881, EC 2.7.3.2). Catalysed by creatine kinase: 110974421, 110980603, 110982097.
4) Phosphocreatine <=> Creatinine. Phosphocreatine <=> Creatinine + Orthophosphate (R07420). Non-enzymatic.

## Proline biosynthesis, glutamate => proline (module M00015, complete in this genome)
1) L-Glutamate <=> L-Glutamyl 5-phosphate. ATP + L-Glutamate <=> ADP + L-Glutamyl 5-phosphate (R00239, EC 2.7.2.11). Catalysed by delta-1-pyrroline-5-carboxylate synthetase: 110983345.
2) L-Glutamyl 5-phosphate <=> L-Glutamate 5-semialdehyde. L-Glutamate 5-semialdehyde + Orthophosphate + NADP+ <=> L-Glutamyl 5-phosphate + NADPH + H+ (R03313, EC 1.2.1.41). Catalysed by delta-1-pyrroline-5-carboxylate synthetase: 110983345.
3) L-Glutamate 5-semialdehyde <=> (S)-1-Pyrroline-5-carboxylate. L-Glutamate 5-semialdehyde <=> (S)-1-Pyrroline-5-carboxylate + H2O (R03314). Non-enzymatic.
4) (S)-1-Pyrroline-5-carboxylate <=> L-Proline. Reaction R01251 (110985762, 110986696), as in step 3 of module M00972.

## Acylglycerol degradation (module M00098, complete in this genome)
1) Triacylglycerol <=> 1,2-Diacyl-sn-glycerol. Triacylglycerol + H2O <=> 1,2-Diacyl-sn-glycerol + Fatty acid (R02250, EC 3.1.1.3). Catalysed by pancreatic triacylglycerol lipase: 110980154, 110980157, 110982076, 110982077, 110982078, 110982079, 110987945; patatin-like phospholipase domain-containing protein 2: LOC110975490 (110975490).
2) 1,2-Diacyl-sn-glycerol <=> 1-Acylglycerol. 1,2-Diacyl-sn-glycerol + H2O <=> 1-Acylglycerol + Fatty acid (R02687, EC 3.1.1.3). Catalysed by pancreatic triacylglycerol lipase: 110980154, 110980157, 110982076, 110982077, 110982078, 110982079, 110987945; patatin-like phospholipase domain-containing protein 2: LOC110975490.
3) 1-Acylglycerol <=> Glycerol. 1-Acylglycerol + H2O <=> Glycerol + Fatty acid (R01351, EC 3.1.1.23). Catalysed by acylglycerol lipase: mgll (110974054); abhydrolase domain-containing protein 16A: LOC110978416 (110978416).

## Propanoyl-CoA metabolism, propanoyl-CoA => succinyl-CoA (module M00741, complete in this genome)
1) Propanoyl-CoA <=> (S)-Methylmalonyl-CoA. ATP + Propanoyl-CoA + HCO3- <=> ADP + Orthophosphate + (S)-Methylmalonyl-CoA (R01859, EC 6.4.1.3). Catalysed by propionyl-CoA carboxylase alpha subunit: pcca (110981029); propionyl-CoA carboxylase beta subunit: pccb (110983592).
2) (S)-Methylmalonyl-CoA <=> (R)-Methylmalonyl-CoA. (R)-Methylmalonyl-CoA <=> (S)-Methylmalonyl-CoA (R02765, EC 5.1.99.1). Catalysed by methylmalonyl-CoA/ethylmalonyl-CoA epimerase: mcee (110988969).
3) (R)-Methylmalonyl-CoA <=> Succinyl-CoA (R00833, EC 5.4.99.2). Catalysed by methylmalonyl-CoA mutase: mmut (110973419).

## UDP-Glc biosynthesis, Glc => UDP-Glc (module M00549, complete in this genome)
1) alpha-D-Glucose <=> alpha-D-Glucose 6-phosphate. Reaction R01786 (110979928, gck), as in step 1 of module M00001.
2) alpha-D-Glucose 6-phosphate <=> D-Glucose 1-phosphate. D-Glucose 1-phosphate <=> alpha-D-Glucose 6-phosphate (R00959, EC 5.4.2.2). Catalysed by phosphoglucomutase: LOC110989373 (110989373); phosphoglucomutase / phosphopentomutase: 110979809.
3) D-Glucose 1-phosphate <=> UDP-glucose. UTP + D-Glucose 1-phosphate <=> Diphosphate + UDP-glucose (R00289, EC 2.7.7.9). Catalysed by UTP--glucose-1-phosphate uridylyltransferase: ugp2 (110976728).

## Betaine biosynthesis, choline => betaine (module M00555, complete in this genome)
1) Choline <=> Betaine aldehyde. Choline + Acceptor <=> Betaine aldehyde + Reduced acceptor (R01025, EC 1.1.99.1). Catalysed by choline dehydrogenase: 110978694.
2) Betaine aldehyde <=> Betaine. Betaine aldehyde + NAD+ + H2O <=> Betaine + NADH + 2 H+ (R02565, EC 1.2.1.8). Catalysed by aldehyde dehydrogenase family 7 member A1: aldh7a1. Alternatively: Betaine aldehyde + NADP+ + H2O <=> Betaine + NADPH + 2 H+ (R02566, EC 1.2.1.8). Catalysed by aldehyde dehydrogenase family 7 member A1: aldh7a1.

## Phosphatidylcholine (PC) biosynthesis, choline => PC (module M00090, complete in this genome)
1) Choline <=> Choline phosphate. ATP + Choline <=> ADP + Choline phosphate (R01021, EC 2.7.1.32). Catalysed by choline/ethanolamine kinase: 110975035.
2) Choline phosphate <=> CDP-choline. CTP + Choline phosphate <=> Diphosphate + CDP-choline (R01890, EC 2.7.7.15). Catalysed by choline-phosphate cytidylyltransferase: 110985302.
3) CDP-choline <=> Phosphatidylcholine. CDP-choline + 1,2-Diacyl-sn-glycerol <=> CMP + Phosphatidylcholine (R01321, EC 2.7.8.2). Catalysed by diacylglycerol cholinephosphotransferase: 110979864.

## Phosphatidylcholine (PC) biosynthesis, PE => PC (module M00091, complete in this genome)
1) Phosphatidylethanolamine <=> Phosphatidyl-N-methylethanolamine. S-Adenosyl-L-methionine + Phosphatidylethanolamine <=> S-Adenosyl-L-homocysteine + Phosphatidyl-N-methylethanolamine (R02056, EC 2.1.1.17). Catalysed by phosphatidylethanolamine/phosphatidyl-N-methylethanolamine N-methyltransferase: 110986061.
2) Phosphatidyl-N-methylethanolamine <=> Phosphatidyl-N-dimethylethanolamine. S-Adenosyl-L-methionine + Phosphatidyl-N-methylethanolamine <=> S-Adenosyl-L-homocysteine + Phosphatidyl-N-dimethylethanolamine (R03424, EC 2.1.1.71). Catalysed by phosphatidylethanolamine/phosphatidyl-N-methylethanolamine N-methyltransferase: 110986061.
3) Phosphatidyl-N-dimethylethanolamine <=> Phosphatidylcholine. S-Adenosyl-L-methionine + Phosphatidyl-N-dimethylethanolamine <=> S-Adenosyl-L-homocysteine + Phosphatidylcholine (R01320, EC 2.1.1.71). Catalysed by phosphatidylethanolamine/phosphatidyl-N-methylethanolamine N-methyltransferase: 110986061.

## Phosphatidylethanolamine (PE) biosynthesis, ethanolamine => PE (module M00092, complete in this genome)
1) Ethanolamine <=> Ethanolamine phosphate. ATP + Ethanolamine <=> ADP + Ethanolamine phosphate (R01468, EC 2.7.1.82). Catalysed by ethanolamine kinase: 110974961; choline/ethanolamine kinase: 110975035.
2) Ethanolamine phosphate <=> CDP-ethanolamine. CTP + Ethanolamine phosphate <=> Diphosphate + CDP-ethanolamine (R02038, EC 2.7.7.14). Catalysed by ethanolamine-phosphate cytidylyltransferase: pcyt2 (110980259).
3) CDP-ethanolamine <=> Phosphatidylethanolamine. CDP-ethanolamine + 1,2-Diacyl-sn-glycerol <=> CMP + Phosphatidylethanolamine (R02057, EC 2.7.8.1). Catalysed by ethanolaminephosphotransferase: selenoi (110982737).

## Glycogen biosynthesis, glucose-1P => glycogen/starch (module M00854, complete in this genome)
1) D-Glucose 1-phosphate <=> UDP-glucose. Reaction R00289 (ugp2), as in step 3 of module M00549.
2) UDP-glucose <=> Amylose. UDP-glucose + Amylose <=> UDP + Amylose (R00292, EC 2.4.1.11). Catalysed by glycogen synthase: 110975475; glycogenin: 110981654.
3) From the substrate of step 1: D-Glucose 1-phosphate <=> ADP-glucose. Reaction R00948. No gene is listed for this step.
4) ADP-glucose <=> Amylose. Reaction R02421. No gene is listed for this step.
5) Amylose <=> Starch (R02110, EC 2.4.1.18). Catalysed by 1,4-alpha-glucan branching enzyme: gbe1 (110981143).

## Lipoic acid biosynthesis, animals and bacteria, octanoyl-ACP => dihydrolipoyl-H => dihydrolipoyl-E2 (module M00883, complete in this genome)
1) Octanoyl-[acp] <=> [Glycine cleavage system H]-N6-octanoyl-L-lysine. Octanoyl-[acp] + Glycine cleavage system H <=> [Glycine cleavage system H]-N6-octanoyl-L-lysine + Acyl-carrier protein (R12428, EC 2.3.1.181). Catalysed by lipoyl(octanoyl) transferase 2: lipt2 (110983233).
2) [Glycine cleavage system H]-N6-octanoyl-L-lysine <=> Dihydrolipoylprotein. [Glycine cleavage system H]-N6-octanoyl-L-lysine + [Fe-S] cluster scaffold protein carrying a [4Fe-4S]2+ cluster + 2 S-Adenosyl-L-methionine + 2 Reduced [2Fe-2S] ferredoxin + 8 H+ <=> Dihydrolipoylprotein + [Fe-S] cluster scaffold protein + 2 Hydrogen sulfide + 4 Fe2+ + 2 L-Methionine + 2 5'-Deoxyadenosine + 2 Oxidized [2Fe-2S] ferredoxin (R12424, EC 2.8.1.8). Catalysed by lipoyl synthase: 110989368.
